A KEGG organism pathway
Organism: Limnohabitans sp. YIMB22184 (Prokaryotes > Bacteria > Betaproteobacteria > Limnohabitans)
Projected from a reference pathway through KEGG orthologs, so not all of it need apply to this organism.
Only part of this genome's gene assignments is listed here.

## Genes
- pnp (ACHEXL_08130): polyribonucleotide nucleotidyltransferase [K00962; EC 2.7.7.8]
- rho (ACHEXL_04020): transcription termination factor Rho [K03628]
- dnaK (ACHEXL_09140): molecular chaperone DnaK [K04043]
- groL (ACHEXL_01355): chaperonin GroEL [K04077; EC 5.6.1.7]

This pathway is RNA degradation - Limnohabitans sp. YIMB22184.
KEGG pathway liy03018
Class: Genetic Information Processing > Folding, sorting and degradation

The correct processing, quality control and turnover of cellular RNA molecules are critical to many aspects in the expression of genetic information. In eukaryotes, two major pathways of mRNA decay exist and both pathways are initiated by poly(A) shortening of the mRNA. In the 5' to 3' pathway, this is followed by decapping which then permits the 5' to 3' exonucleolytic degradation of transcripts. In the 3' to 5' pathway, the exosome, a large multisubunit complex, plays a key role. The exosome exists in archaeal cells, too. In bacteria, endoribonuclease E, a key enzyme involved in RNA decay and processing, organizes a protein complex called degradosome. RNase E or R interacts with the phosphate-dependent exoribonuclease polynucleotide phosphorylase, DEAD-box helicases, and additional factors in the RNA-degrading complex.
